# Histidine metabolism - Methanosarcina barkeri 3
KEGG pathway mbak00340
Organism: Methanosarcina barkeri 3 (Prokaryotes > Archaea > Methanobacteriota > Methanosarcina)
Derived from the reference map by orthology, which does not show that the pathway is active here.
Class: Metabolism > Amino acid metabolism

[Histidine biosynthesis, PRPP => histidine (module M00026, partly present)]
Step 1: 5-Phospho-alpha-D-ribose 1-diphosphate <=> 1-(5-Phospho-D-ribosyl)-ATP. 1-(5-Phospho-D-ribosyl)-ATP + Diphosphate <=> ATP + 5-Phospho-alpha-D-ribose 1-diphosphate (R01071, EC 2.4.2.17). Catalysed by ATP phosphoribosyltransferase: MSBR3_2195.
Step 2: 1-(5-Phospho-D-ribosyl)-ATP => Phosphoribosyl-AMP. 1-(5-Phospho-D-ribosyl)-ATP + H2O <=> Phosphoribosyl-AMP + Diphosphate (R04035, EC 3.6.1.31). Catalysed by phosphoribosyl-ATP pyrophosphohydrolase: MSBR3_1074.
Step 3: Phosphoribosyl-AMP => 5-(5-Phospho-D-ribosylaminoformimino)-1-(5-phosphoribosyl)-imidazole-4-carboxamide. Phosphoribosyl-AMP + H2O <=> 5-(5-Phospho-D-ribosylaminoformimino)-1-(5-phosphoribosyl)-imidazole-4-carboxamide (R04037, EC 3.5.4.19). Catalysed by phosphoribosyl-AMP cyclohydrolase: MSBR3_1522.
Step 4: 5-(5-Phospho-D-ribosylaminoformimino)-1-(5-phosphoribosyl)-imidazole-4-carboxamide <=> N-(5'-Phospho-D-1'-ribulosylformimino)-5-amino-1-(5''-phospho-D-ribosyl)-4-imidazolecarboxamide (R04640, EC 5.3.1.16). Catalysed by phosphoribosylformimino-5-aminoimidazole carboxamide ribotide isomerase: MSBR3_2194, MSBR3_3309.
Step 5: N-(5'-Phospho-D-1'-ribulosylformimino)-5-amino-1-(5''-phospho-D-ribosyl)-4-imidazolecarboxamide => D-erythro-1-(Imidazol-4-yl)glycerol 3-phosphate. N-(5'-Phospho-D-1'-ribulosylformimino)-5-amino-1-(5''-phospho-D-ribosyl)-4-imidazolecarboxamide + L-Glutamine <=> D-erythro-1-(Imidazol-4-yl)glycerol 3-phosphate + 1-(5'-Phosphoribosyl)-5-amino-4-imidazolecarboxamide + L-Glutamate (R04558, EC 4.3.2.10). Catalysed by imidazole glycerol-phosphate synthase subunit HisF: MSBR3_1963; imidazole glycerol-phosphate synthase subunit HisH: MSBR3_1533.
Step 6: D-erythro-1-(Imidazol-4-yl)glycerol 3-phosphate => 3-(Imidazol-4-yl)-2-oxopropyl phosphate. D-erythro-1-(Imidazol-4-yl)glycerol 3-phosphate <=> 3-(Imidazol-4-yl)-2-oxopropyl phosphate + H2O (R03457, EC 4.2.1.19). Catalysed by imidazoleglycerol-phosphate dehydratase: MSBR3_2193.
Step 7: 3-(Imidazol-4-yl)-2-oxopropyl phosphate <=> L-Histidinol phosphate. L-Histidinol phosphate + 2-Oxoglutarate <=> 3-(Imidazol-4-yl)-2-oxopropyl phosphate + L-Glutamate (R03243, EC 2.6.1.9). Catalysed by histidinol-phosphate aminotransferase: MSBR3_2308.
Step 8: L-Histidinol phosphate => L-Histidinol. Reaction R03013. No gene is listed for this step.
Step 9: L-Histidinol => L-Histidinal. L-Histidinol + NAD+ <=> L-Histidinal + NADH + H+ (R03012, EC 1.1.1.23). Catalysed by histidinol dehydrogenase: MSBR3_1458.
Step 10: L-Histidinal => L-Histidine. L-Histidinal + H2O + NAD+ <=> L-Histidine + NADH + H+ (R01163, EC 1.1.1.23). Catalysed by histidinol dehydrogenase: MSBR3_1458.
